pyruvate fermentation to ethanol III in an organism or community that the file does not name
Subsystem of filtered-Reactions.tbl (DriesClose/Validation-PaRMMoSaHN), a genome-scale metabolic model of an organism or community that the file does not name. It holds 20 reactions and 6 genes.

1. Ethanol:NAD+ oxidoreductase, EC 1.1.1.1
   NAD + Ethanol <=> H+ + NADH + Acetaldehyde  (cytosol)
   Genes: KMAKEL_11665

2. Glycerol:NAD+ oxidoreductase, EC 1.1.1.1
   NAD + Glycerol <=> H+ + NADH + D-Glyceraldehyde  (cytosol)
   Genes: KMAKEL_11665

3. Retinol:NAD+ oxidoreductase, EC 1.1.1.1
   NAD + Retinol <=> H+ + NADH + Retinal  (cytosol)
   Genes: KMAKEL_11665

4. Propane-1,3-diol:NAD+ 1-oxidoreductase, EC 1.1.1.1
   H+ + NADH + Propanal <=> NAD + Optal  (cytosol)
   Genes: KMAKEL_07150 or KMAKEL_11665 or KMAKEL_13690 or KMAKEL_18435 or KMAKEL_18440

5. Phenylethylalcohol:NAD+ oxidoreductase, EC 1.1.1.1
   NAD + 2-phenylethanol <=> H+ + NADH + alpha-Tolualdehyde  (cytosol)
   Genes: KMAKEL_11665

6. 4-Hydroxyphenylethanol:NAD+ oxidoreductase, EC 1.1.1.1
   NAD + Tyrosol <=> H+ + NADH + 4-Hydroxyphenylacetaldehyde  (cytosol)
   Genes: KMAKEL_11665

7. rxn03282, EC 1.1.1.1
   NAD + 5beta-Cholestane-3alpha,7alpha,26-triol <=> H+ + NADH + 3alpha,7alpha-Dihydroxy-5beta-cholestan-26-al  (cytosol)
   Genes: KMAKEL_11665

8. 3,4-Dihydroxyphenylethyleneglycol:NAD+ oxidoreductase, EC 1.1.1.1
   NAD + 3,4-Dihydroxyphenylethyleneglycol <=> H+ + NADH + 3,4-Dihydroxymandelaldehyde  (cytosol)
   Genes: KMAKEL_11665

9. 3-Methylbutanol:NAD(P) oxidoreductase, EC 1.1.1.1
   NAD + Isoamyl alcohol <=> H+ + NADH + 3-Methylbutanal  (cytosol)
   Genes: KMAKEL_11665

10. 1-hydroxymethylnaphthalene:NAD+ oxidoreductase, EC 1.1.1.1
   NAD + 1-Naphthalenemethanol <=> H+ + NADH + 1-Naphthaldehyde  (cytosol)
   Genes: KMAKEL_11665

11. (2-naphthyl)methanol:NAD+ oxidoreductase, EC 1.1.1.1
   NAD + (2-Naphthyl)methanol <=> H+ + NADH + 2-Naphthaldehyde  (cytosol)
   Genes: KMAKEL_11665

12. Trichloroethanol:NAD+ oxidoreductase, EC 1.1.1.1
   H+ + NADH + Chloral hydrate => H2O + NAD + Trichloroethanol  (cytosol)
   Genes: KMAKEL_11665

13. alcophosphamide:NAD+ oxidoreductase, EC 1.1.1.1
   H+ + NADH + Aldophosphamide <=> NAD + Alcophosphamide  (cytosol)
   Genes: KMAKEL_11665

14. 2-phenyl-1,3-propanediol monocarbamate:NAD+ oxidoreductase, EC 1.1.1.1
   NAD + 2-Phenyl-1,3-propanediol monocarbamate <=> H+ + NADH + 3-Carbamoyl-2-phenylpropionaldehyde  (cytosol)
   Genes: KMAKEL_11665

15. 4-hydroxy-5-phenyltetrahydro-1,3-oxazin-2-one:NAD+ oxidoreductase, EC 1.1.1.1
   NAD + 4-Hydroxy-5-phenyltetrahydro-1,3-oxazin-2-one <=> H+ + NADH + 5-Phenyl-1,3-oxazinane-2,4-dione  (cytosol)
   Genes: KMAKEL_11665

16. trans-3-Chloro-2-propene-1-ol:NAD+ oxidoreductase, EC 1.1.1.1
   NAD + trans-3-Chloro-2-propene-1-ol <=> H+ + NADH + 3-Chloroallyl aldehyde  (cytosol)
   Genes: KMAKEL_11665

17. cis-3-Chloro-2-propene-1-ol:NAD+ oxidoreductase, EC 1.1.1.1
   NAD + cis-3-Chloro-2-propene-1-ol <=> H+ + NADH + cis-3-Chloroallyl aldehyde  (cytosol)
   Genes: KMAKEL_11665

18. pyruvate ferredoxin oxidoreductase, EC 1.2.7.1, 1.2.7.2
   CO2 + H+ + Acetyl-CoA + 2 Reducedferredoxin <=> Pyruvate + CoA + 2 Oxidizedferredoxin  (cytosol)
   Genes: KMAKEL_18850

19. PDH2, EC 1.2.7.1, 1.2.7.2
   Pyruvate + 2 H+ + CoA + FMN => CO2 + Acetyl-CoA + FMNH2  (cytosol)
   Genes: KMAKEL_18850

20. 2-oxobutanoate:ferredoxin 2-oxidoreductase (CoA-propionylating), EC 1.2.7.1, 1.2.7.2
   CoA + 2-Oxobutyrate + 2 Oxidizedferredoxin => CO2 + H+ + Propionyl-CoA + 2 Reducedferredoxin  (cytosol)
   Genes: KMAKEL_18850

Genes: KMAKEL_11665, KMAKEL_07150, KMAKEL_13690, KMAKEL_18435, KMAKEL_18440, KMAKEL_18850